Fatty acid oxidation in Homo sapiens (part 1 of 3)
Subsystem of Generic genome-scale metabolic model of Homo sapiens (QuantitativeBiology/ai-hackathon-humangem), a genome-scale metabolic model of Homo sapiens. It holds 437 reactions and 70 genes.

- docosatetraenoylcarnitine [cytosol] ⇌ docosatetraenoylcarnitine [mitochondria]. Transport into the Mitochondria (Carnitine), encoded by SLC25A20.
- 2(S)-pristanal + H2O + NAD+ → 2 H+ + NADH + (2S)-pristanic acid in the cytosol. Aldehyde Dehydrogenase (Pristanal, NAD) (EC 1.2.1.-), encoded by ALDH3A2. PMID 11591435, 8528251.
- ATP + CoA + (2S)-pristanic acid → AMP + PPi + pristanoyl-CoA in the cytosol. fatty-acid-CoA ligase (EC 6.2.1.3), encoded by SLC27A2. PMID 11591435.
- eicosanoylcarnitine [cytosol] ⇌ eicosanoylcarnitine [mitochondria]. Transport into the Mitochondria (Carnitine), encoded by SLC25A20.
- L-palmitoylcarnitine [cytosol] ⇌ L-palmitoylcarnitine [mitochondria]. C160 Transport into the Mitochondria, encoded by SLC25A20. PMID 14598172.
- palmitoleoyl-carnitine [cytosol] ⇌ palmitoleoyl-carnitine [mitochondria]. C161 Transport into the Mitochondria (EC 2.3.1.21), encoded by SLC25A20.
- stearoylcarnitine [cytosol] ⇌ stearoylcarnitine [mitochondria]. C180 Transport into the Mitochondria, encoded by SLC25A20. PMID 14598172.
- arachidonyl-carnitine [cytosol] ⇌ arachidonyl-carnitine [mitochondria]. Arachidonic Acid Transport into the Mitochondria, encoded by SLC25A20. PMID 14598172.
- docosahexaenoylcarnitine [cytosol] ⇌ docosahexaenoylcarnitine [mitochondria]. C226 Transport into the Mitochondria, no gene assigned. PMID 14598172.
- (7Z,10Z,13Z,16Z,19Z)-docosapentaenoylcarnitine [cytosol] ⇌ (7Z,10Z,13Z,16Z,19Z)-docosapentaenoylcarnitine [mitochondria]. Transport into the Mitochondria (Carnitine), encoded by SLC25A20.
- (4Z,7Z,10Z,13Z,16Z)-docosapentaenoylcarnitine [cytosol] ⇌ (4Z,7Z,10Z,13Z,16Z)-docosapentaenoylcarnitine [mitochondria]. Transport into the Mitochondria (Carnitine) (EC 3.5.4.12), encoded by SLC25A20.
- eicosatrienoylcarnitine [cytosol] ⇌ eicosatrienoylcarnitine [mitochondria]. Transport into the Mitochondria (Carnitine), encoded by SLC25A20.
- 2,6-dimethylheptanoyl-carnitine [cytosol] ⇌ 2,6-dimethylheptanoyl-carnitine [mitochondria]. Transport of 2, 6 Dimethylheptanoyl Carnitine, Mitochondrial (EC 2.5.1.1), no gene assigned.
- 4,8-dimethylnonanoylcarnitine [cytosol] ⇌ 4,8-dimethylnonanoylcarnitine [mitochondria]. 4, 8 Dimethylnonanoyl Carnitine Transport, Mitochondrial (EC 2.3.1.21), no gene assigned. PMID 9299016, 9819701.
- (8Z,11Z,14Z,17Z)-eicosatetraenoylcarnitine [cytosol] ⇌ (8Z,11Z,14Z,17Z)-eicosatetraenoylcarnitine [mitochondria]. Transport of 8Z,11Z,14Z,17Z-Eicosatetraenoylcarnitine, Mitochondrial, encoded by SLC25A20.
- H2O + cis-tetradec-7-enoyl-[ACP] (N-C14:1) ⇌ (9E)-tetradecenoic acid + [ACP] + H+ in the cytosol. Fatty-Acyl-Acp Hydrolase (EC 3.1.2.14), encoded by OLAH. PMID 9159116.
- H2O + cis-hexadec-9-enoyl-[ACP] (N-C16:1) ⇌ [ACP] + H+ + palmitolate in the cytosol. Fatty-Acyl-Acp Hydrolase (EC 3.1.2.14), encoded by OLAH. PMID 9159116.
- H2O + Octadecanoyl-ACP (N-C18:0ACP) ⇌ [ACP] + H+ + stearate in the cytosol. Fatty-Acyl-Acp Hydrolase (EC 3.1.2.14), encoded by OLAH. PMID 9159116.
- H2O + cis-octadec-11-enoyl-[ACP] (N-C18:1) ⇌ [ACP] + H+ + oleate in the cytosol. Fatty-Acyl-Acp Hydrolase (EC 3.1.2.14), encoded by OLAH. PMID 9159116.
- H2O + linoleic acid ACP (all cis) ⇌ [ACP] + H+ + linoleate in the cytosol. Fatty-Acyl-Acp Hydrolase (EC 3.1.2.14), no gene assigned. PMID 9159116.
- H2O + linoelaidic acid ACP (all trans) ⇌ (6Z,9Z)-octadecadienoic acid + [ACP] + H+ in the cytosol. Fatty-Acyl-Acp Hydrolase (EC 3.1.2.14), no gene assigned. PMID 9159116.
- H2O + Octadecynoyl-ACP (N-C18:2ACP) ⇌ [ACP] + H+ + linoleate in the cytosol. Fatty-Acyl-Acp Hydrolase (EC 3.1.2.14), encoded by OLAH. PMID 9159116.
- ATP + CoA + palmitolate → (2E)-hexadecenoyl-CoA + AMP + PPi in the cytosol. Long-Chain-Fatty-Acid-Coa Ligase (EC 6.2.1.3), encoded by ACSL4 or ACSL3 or ACSBG2 or SLC27A2 or ACSL1 or ACSL6 or ACSL5. PMID 8584017.
- (2E)-hexadecenoyl-CoA + L-carnitine ⇌ CoA + hexadecenoylcarnitine(9) in the cytosol. Carnitine O-Palmitoyltransferase (EC 2.3.1.21), encoded by CPT1A or CPT1C or CPT1B.
- hexadecenoylcarnitine(9) [cytosol] ⇌ hexadecenoylcarnitine(9) [mitochondria]. C161 Transport into the Mitochondria (EC 2.3.1.21), encoded by SLC25A20.
- CoA + hexadecenoylcarnitine(9) ⇌ (2E)-hexadecenoyl-CoA + L-carnitine in the mitochondria. C161 Transport into the Mitochondria (EC 2.3.1.21), encoded by CPT2.
- (2E)-hexadecenoyl-CoA + 4 CoA + 3 FAD + 4 H2O + 4 NAD+ → 4 acetyl-CoA + 3 FADH2 + 4 H+ + 4 NADH + octanoyl-CoA in the mitochondria. Beta Oxidation Fatty Acid (EC 4.2.1.74), encoded by ACADM or ACADS.
- CoA + 3-oxo-cis-8-tetradecenoyl-CoA ⇌ acetyl-CoA + cis-6-dodecenoyl-CoA in the mitochondria. acetyl-CoA C-acyltransferase (EC 2.3.1.16), encoded by HADHA or HADHB or ACAA2. PMID 10407780, 7775433.
- O2 + cis-6-dodecenoyl-CoA → H2O2 + trans,cis-lauro-2,6-dienoyl-CoA in the mitochondria. acyl-CoA oxidase (EC 1.3.3.6), encoded by ACADVL or ACADL. PMID 11356164, 7775433.
- NADP+ + octanoyl-CoA ⇌ (2E)-octenoyl-CoA + H+ + NADPH in the mitochondria. trans-oct-2-enoyl-CoA reductase (EC 1.3.1.38), encoded by MECR. PMID 12654921.
- NADP+ + palmitoyl-CoA ⇌ (2E)-hexadecenoyl-CoA + H+ + NADPH in the mitochondria. trans-hexadec-2-enoyl-CoA reductase (EC 1.3.1.38), encoded by MECR. PMID 12654921.
- CoA + octadecenoylcarnitine(5) ⇌ L-carnitine + oleoyl-CoA in the mitochondria. Transport of octadecenoyl-CoA into Mitochondrial Matrix (EC 2.3.1.21), encoded by CPT2. PMID 1528846, 1988962.
- (9E)-octadecenoylcarnitine + CoA ⇌ (2E)-octadecenoyl-CoA + L-carnitine in the mitochondria. Carnitine Transferase (EC 2.6.1.1), encoded by CPT2.
- CoA + hexacosanoylcarnitine ⇌ hexacosanoyl-CoA + L-carnitine in the mitochondria. Carnitine Transferase (EC 2.3.1.21), encoded by CPT2.
- CoA + tetracosanoylcarnitine ⇌ L-carnitine + tetracosanoyl-CoA in the mitochondria. Transport into the Mitochondria (Carnitine) (EC 2.3.1.21), encoded by CPT2.
- CoA + Alpha-Linolenyl Carnitine ⇌ L-carnitine + linolenoyl-CoA in the mitochondria. Carnitine Transferase (EC 2.3.1.21), encoded by CPT2.
- (15Z)-tetracosenoylcarnitine + CoA ⇌ (15Z)-tetracosenoyl-CoA + L-carnitine in the mitochondria. Carnitine Transferase (EC 2.1.1.28), encoded by CPT2.
- (9Z,12Z,15Z,18Z,21Z)-tetracosapentaenoylcarnitine + CoA ⇌ (9Z,12Z,15Z,18Z,21Z)-tetracosapentaenoyl-CoA + L-carnitine in the mitochondria. Carnitine Transferase (EC 2.3.1.21), encoded by CPT2.
- (6Z,9Z,12Z,15Z,18Z)-tetracosapentaenoylcarnitine + CoA ⇌ (6Z,9Z,12Z,15Z,18Z)-tetracosapentaenoyl-CoA + L-carnitine in the mitochondria. Carnitine Transferase (EC 2.3.1.21), encoded by CPT2.
- (9Z,12Z,15Z,18Z)-tetracosatetraenoylcarnitine + CoA ⇌ (9Z,12Z,15Z,18Z)-tetracosatetraenoyl-CoA + L-carnitine in the mitochondria. Carnitine Transferase (EC 3.6.1.15), encoded by CPT2.
- L-carnitine [mitochondria] + propanoyl-CoA [cytosol] ⇌ L-carnitine [cytosol] + propanoyl-CoA [mitochondria]. Active Transport, no gene assigned. PMID 12133002, 4475632, 5810070.
- L-carnitine + oleoyl-CoA ⇌ CoA + octadecenoylcarnitine(5) in the cytosol. Transport of octadecenoyl-CoA into Mitochondrial Matrix (EC 2.3.1.21), encoded by CPT1A or CPT1C or CPT1B. PMID 1988962.
- octadecenoylcarnitine(5) [cytosol] ⇌ octadecenoylcarnitine(5) [mitochondria]. C181 Transport into the Mitochondria (EC 2.3.1.21), encoded by SLC25A20. PMID 14598172.
- (2E)-octadecenoyl-CoA + L-carnitine ⇌ (9E)-octadecenoylcarnitine + CoA in the cytosol. Carnitine O-Palmitoyltransferase (EC 2.3.1.21), encoded by CPT1A or CPT1C or CPT1B.
- (9E)-octadecenoylcarnitine [cytosol] ⇌ (9E)-octadecenoylcarnitine [mitochondria]. Transport of (9E)-Octadecenoylcarnitine, Mitochondrial (EC 2.3.1.21), encoded by SLC25A20.
- L-carnitine + linolenoyl-CoA ⇌ CoA + Alpha-Linolenyl Carnitine in the cytosol. Carnitine O-Palmitoyltransferase (EC 2.3.1.21), encoded by CPT1A or CPT1B.
- Alpha-Linolenyl Carnitine [cytosol] ⇌ Alpha-Linolenyl Carnitine [mitochondria]. Transport into the Mitochondria (Carnitine), encoded by SLC25A20.
- decanoyl-CoA + L-carnitine ⇌ CoA + Decanoyl Carnitine in the cytosol. Production of Decanoylcarnitine (EC 2.3.1.21), encoded by CPT1A or CPT1B. PMID 18767270, 18075239.
- L-carnitine + decenoyl-CoA ⇌ CoA + Decenoyl Carnitine in the cytosol. Production of Decenoylcarnitine (EC 2.3.1.21), encoded by CPT1A or CPT1C or CPT1B. PMID 7551818.
- L-carnitine + 2-trans-4-cis-decadienoyl-CoA ⇌ CoA + Decadienoyl Carnitine in the cytosol. Production of Decadienoylcarnitine (EC 2.3.1.21), encoded by CPT1A or CPT1C or CPT1B. PMID 19578400.
- L-carnitine + sebacoyl-CoA ⇌ CoA + Sebacoyl Carnitine in the cytosol. Production of Sebacoylcarnitine (EC 2.3.1.21), encoded by CPT1A or CPT1C or CPT1B. PMID 20173117.
- Sebacoyl Carnitine [peroxisome] ⇌ Sebacoyl Carnitine [cytosol]. Transport of Sebacoyl Carnitine into Cytosol, encoded by SLC25A20. PMID 18264800, 11001805, 10486279, 11257506.
- (S)-hydroxydecanoyl-CoA + L-carnitine ⇌ CoA + 3-Hydroxydecanoylcarnitine in the cytosol. Production of 3-Ohdecanoylcarnitinec (EC 2.3.1.21), encoded by CPT1A or CPT1C or CPT1B. PMID 10657396, 15794660.
- (2E)-dodecenoyl-CoA + L-carnitine ⇌ CoA + Dodecenoyl Carnitine in the cytosol. Production of Dodecenoylcarnitine (EC 2.3.1.21), encoded by CPT1A or CPT1C or CPT1B. PMID 18678604.
- (S)-3-hydroxydodecanoyl-CoA + L-carnitine ⇌ CoA + 3-Hydroxydodecanoylcarnitine in the cytosol. Production of 3-Ohdodecanoylcarnitinec (EC 2.3.1.21), encoded by CPT1A or CPT1C or CPT1B. PMID 10657396, 15794660.
- L-carnitine + tetradecenoyl-CoA ⇌ CoA + Tetradecenoyl Carnitine in the cytosol. Production of Tetradecenoylcarnitine (EC 2.3.1.21), encoded by CPT1A or CPT1C or CPT1B. PMID 19327992, 18670371, 15466478, 11433098.
- L-carnitine + 3-hydroxy tetradecenoyl-7-CoA ⇌ CoA + 3-Hydroxy Tetradecenoyl-7-Carnitine in the cytosol. Production of 3-Hydroxytetradecenoyl Carnitine (EC 2.3.1.21), encoded by CPT1A or CPT1C or CPT1B. PMID 21281499.
- L-carnitine + tetradecadienoyl-CoA ⇌ CoA + Tetradecadienoyl Carnitine in the cytosol. Production of Tetradecadienoylcarnitine (EC 2.3.1.21), encoded by CPT1A or CPT1C or CPT1B. PMID 11433098.
- L-carnitine + 3-hydroxy trans5,8tetradecadienoyl-CoA ⇌ CoA + 3-Hydroxy Trans5,8Tetradecadienoyl Carnitine in the cytosol. Production of 3-Hydroxytetradeca Dienoyl Carnitine (EC 2.3.1.21), encoded by CPT1A or CPT1C or CPT1B. PMID 21281499.
- (S)-3-hydroxytetradecanoyl-CoA + L-carnitine ⇌ CoA + 3-Hydroxy-Tetradecanoyl Carnitine in the cytosol. Production of 3-Hydroxytetradecanoylcarnitine (EC 2.3.1.21), encoded by CPT1A or CPT1C or CPT1B. PMID 15896654.
- L-carnitine + 3-hydroxyhexadecenoyl-CoA ⇌ CoA + 3-Hydroxyhexadecenoylcarnitine in the cytosol. Production of 3-Hydroxyhexadecenoylcarnitine (EC 2.3.1.21), encoded by CPT1A or CPT1C or CPT1B. PMID 15794660.
- L-carnitine + 3-hydroxy trans7,10-hexadecadienoyl-CoA ⇌ CoA + 3-Hydroxy Trans7,10-Hexadecadienoyl Carnitine in the cytosol. Production of 3-Hydroxy Hexadecadienoyl Carnitine (EC 2.3.1.21), encoded by CPT1A or CPT1C or CPT1B. PMID 21281499.
- L-carnitine + hexadecanedioyl-CoA ⇌ CoA + hexadecanedioic acid mono-L-carnitine ester in the cytosol. Production of Hexadecanedioylcarnitine (EC 2.3.1.21), encoded by CPT1A or CPT1C or CPT1B. PMID 20173117. Journal of lipid research vol 15(1974)
- L-carnitine + 3-hydroxyhexadecanoyl-CoA ⇌ CoA + 3-Hydroxyhexadecanoylcarnitine in the cytosol. Production of 3-Hydroxyhexadecanoylcarnitinec (EC 2.3.1.21), encoded by CPT1A or CPT1C or CPT1B. PMID 15794660.
- L-carnitine + 3-hydroxyoctadecenoyl-CoA ⇌ CoA + 3-Hydroxy-Octadecenoyl Carnitine in the cytosol. Production of 3-Hydroxyoctadecenoylcarnitinec (EC 2.3.1.21), encoded by CPT1A or CPT1C or CPT1B. PMID 15794660.
- L-carnitine + 3-hydroxyoctadecadienoyl-CoA ⇌ CoA + 3-Hydroxyoctadecadienoylcarnitine in the cytosol. Production of 3-Hydroxyoctadecadienoylcarnitine (EC 2.3.1.21), encoded by CPT1A or CPT1C or CPT1B. PMID 15794660.
- L-carnitine + (S)-3-hydroxyoctadecanoyl-CoA ⇌ CoA + 3-Hydroxyoctadecanoyl Carnitine in the cytosol. Production of 3-Hydroxyoctadecanoylcarnitine (EC 2.3.1.21), encoded by CPT1A or CPT1C or CPT1B. PMID 7977144.
- (R)-3-hydroxybutanoyl-CoA + L-carnitine ⇌ CoA + 3-Hydroxy Butyryl Carnitine in the cytosol. Production of 3-Hydroxybytyryl Carnitinec (EC 2.3.1.21), encoded by CPT1A or CPT1C or CPT1B. PMID 17442642.
- isovaleryl-CoA + L-carnitine ⇌ CoA + Isovaleryl Carnitine in the cytosol. Production of Isovalerylcarnitine (EC 2.3.1.21), encoded by CPT1A or CPT1C or CPT1B. PMID 20807522, 20591710.
- L-carnitine + tiglyl-CoA ⇌ CoA + Tiglyl Carnitine in the cytosol. Production of Tiglylcarnitine (EC 2.3.1.21), encoded by CPT1A or CPT1B. PMID 8930414, 14518824.
- hexanoyl-CoA + L-carnitine ⇌ CoA + Hexanoyl Carnitine in the cytosol. Production of Hexanoylcarnitine (EC 2.3.1.21), encoded by CPT1A or CPT1C or CPT1B. PMID 8214594, 8496747, 8491807.
- L-carnitine + adipoyl-CoA ⇌ CoA + Adipoyl Carnitine in the cytosol. Production of Adipoylcarnitine (EC 2.3.1.21), encoded by CPT1A or CPT1C or CPT1B.
- Adipoyl Carnitine [peroxisome] ⇌ Adipoyl Carnitine [cytosol]. Transport of Adipoyl Carnitine into Cytosol, encoded by SLC25A20. PMID 18264800, 11001805, 10486279, 11257506.
- L-carnitine + octenoyl-CoA ⇌ CoA + Octenoyl Carnitine in the cytosol. Production of Ocetenoylcarnitine (EC 2.3.1.21), encoded by CPT1A or CPT1C or CPT1B. PMID 16046200.
- L-carnitine + suberyl-CoA ⇌ CoA + Suberyl Carnitine in the cytosol. Production of Suberylcarnitine (EC 2.3.1.21), encoded by CPT1A or CPT1C or CPT1B.
- Suberyl Carnitine [peroxisome] ⇌ Suberyl Carnitine [cytosol]. Transport of Suberyl Carnitine into Cytosol, encoded by SLC25A20. PMID 18264800, 11001805, 10486279, 11257506.
- L-carnitine + dodecanedioyl-CoA ⇌ CoA + Dodecanedioyl Carnitine in the cytosol. Formation of Dodecanedioyl Carnitine (EC 2.3.1.21), encoded by CPT1A or CPT1C or CPT1B. PMID 16146704.
- Dodecanedioyl Carnitine [peroxisome] ⇌ Dodecanedioyl Carnitine [cytosol]. Transport of Dodecanedioyl Carnitine into Cytosol, encoded by SLC25A20. PMID 18264800, 11001805, 10486279, 11257506.
- L-carnitine + succinyl-CoA ⇌ CoA + Succinyl Carnitine in the cytosol. Succ->C4Dcc (EC 2.3.1.21), encoded by CPT1A or CPT1C or CPT1B. PMID 15060085.
- Succinyl Carnitine [peroxisome] ⇌ Succinyl Carnitine [cytosol]. Transport of Succinyl Carnitine into Cytosol, encoded by SLC25A20. PMID 18264800, 11001805, 10486279, 11257506.
- glutaryl-CoA + H+ + L-carnitine ⇌ CoA + Glutaryl Carnitine in the cytosol. Production of Glutaryl Carnitine (EC 2.3.1.21), encoded by CPT1A or CPT1C or CPT1B. PMID 16602100. http://www.perkinelmergenetics.com/GlutaricAcidemiaTypeI.html
- L-carnitine + 3-hydroxyisovaleryl-CoA ⇌ CoA + 3-Hydroxy-Isovaleryl Carnitine in the cytosol. (3-Hydroxyisovalerylcoa->3-Hydroxyisovalerylcarnitine) (EC 2.3.1.21), encoded by CPT1A or CPT1B. PMID 8582058. http://www.perkinelmergenetics.com/3Hydroxy3MethylglutarylCoALyaseDeficiency.html
- L-carnitine + 11-octadecenoyl-CoA ⇌ CoA + (11Z)-octadecenoylcarnitine in the cytosol. Transport of 11-Octadecenoyl Carnitine into the Mitochondrial Matrix, encoded by CPT1A or CPT1C or CPT1B. PMID 10856709, 9063439, 11257506.
- (11Z)-octadecenoylcarnitine [cytosol] ⇌ (11Z)-octadecenoylcarnitine [mitochondria]. Transport of 11-Octadecenoyl Carnitine into the Mitochondrial Matrix, encoded by SLC25A20. PMID 10856709, 9063439, 11257506.
- CoA + (11Z)-octadecenoylcarnitine ⇌ L-carnitine + 11-octadecenoyl-CoA in the mitochondria. Transport of 11-Octadecenoyl Carnitine into the Mitochondrial Matrix (EC 2.3.1.21), encoded by CPT2. PMID 10856709, 9063439, 11257506.
- CoA + Octadecenoyl Carnitine (Hypothetical, Position Of Double Bond Unknown) ⇌ L-carnitine + octadecenoyl-CoA in the mitochondria. Transport of octadecenoyl-CoA into Mitochondrial Matrix (EC 2.3.1.21), encoded by CPT2. PMID 10856709, 9063439, 11257506.
- FAD + H2O + octadecenoyl-CoA → FADH2 + 3-hydroxyoctadecenoyl-CoA in the mitochondria. Fatty Acid Beta Oxidation (C18:1->C18:1Oh), Mitochondrial, encoded by ACADVL and HADHA. PMID 9510849.
- 3-hydroxyoctadecenoyl-CoA [mitochondria] ⇌ 3-hydroxyoctadecenoyl-CoA [cytosol]. Transport of 3-Hydroxyoctadecenoylcoa from Mitochondria into the Cytosol, encoded by DBI. PMID 20511713, 11859412, 16908521, 8001684.
- 5 CoA + 4 FAD + 5 H2O + 5 NAD+ + 11-octadecenoyl-CoA → 5 acetyl-CoA + 4 FADH2 + 5 H+ + 5 NADH + octanoyl-CoA in the mitochondria. Beta Oxidation Fatty Acid (EC 4.2.1.74), encoded by ACADM or ACADS.
- CoA + FAD + H2O + NAD+ + 11-octadecenoyl-CoA → acetyl-CoA + FADH2 + H+ + NADH + palmitoleoyl-CoA in the mitochondria. Fatty Acid Beta Oxidation (C18:1->C16:1), Mitochondrial, encoded by ACADVL and HADHA and HADHB. PMID 20195903, 20490924, 17143551.
- 4 CoA + 3 FAD + 4 H2O + 4 NAD+ + palmitoleoyl-CoA → 4 acetyl-CoA + 3 FADH2 + 4 H+ + 4 NADH + octanoyl-CoA in the mitochondria. Beta Oxidation Fatty Acid (EC 4.2.1.74), encoded by ACADM or ACADS.
- CoA + FAD + H2O + NAD+ + palmitoleoyl-CoA → (7Z)-tetradecenoyl-CoA + acetyl-CoA + FADH2 + H+ + NADH in the mitochondria. Fatty Acid Beta Oxidation (C16:1->C14:1), Mitochondrial, encoded by ACADVL and HADHA and HADHB. PMID 20195903, 20490924, 17143551.
- (7Z)-tetradecenoyl-CoA + CoA + FAD + H2O + NAD+ → acetyl-CoA + FADH2 + H+ + NADH + 5-dodecenoyl-CoA in the mitochondria. Fatty Acid Beta Oxidation (C14:1->C12:1), Mitochondrial, encoded by ACADVL and HADHA and HADHB. PMID 20195903, 20490924, 17143551.
- CoA + FAD + H2O + NAD+ + 5-dodecenoyl-CoA → acetyl-CoA + FADH2 + H+ + NADH + trans-3-decenoyl-CoA in the mitochondria. Fatty Acid Beta Oxidation (C12:1->C10:1), Mitochondrial, encoded by ACADM and ECHS1 and HADH and ACAA2. PMID 20195903, 20490924, 17143551.
- (7Z)-tetradecenoyl-CoA + FAD + H2O → FADH2 + 3-hydroxy tetradecenoyl-7-CoA in the mitochondria. Fatty Acid Beta Oxidation (C14:1->C14:1Oh), Mitochondrial, encoded by ACADVL and HADHA. PMID 21281499.
- 3-hydroxy tetradecenoyl-7-CoA [mitochondria] ⇌ 3-hydroxy tetradecenoyl-7-CoA [cytosol]. transport of 3-hydroxytetradecenoyl-CoA from mitochondria into cytosol, encoded by DBI. PMID 20511713, 11859412, 16908521, 8001684.
- FAD + H2O + palmitoleoyl-CoA → FADH2 + 3-hydroxyhexadecenoyl-CoA in the mitochondria. Production of 3-Hydroxyhexadecenoylcoa, encoded by ACADVL and HADHA. PMID 9510849, 10657369.
- 3-hydroxyhexadecenoyl-CoA [mitochondria] ⇌ 3-hydroxyhexadecenoyl-CoA [cytosol]. Transport of 3-Hydroxyhexadecenoylcoa from Mitochondria into the Cytosol, encoded by DBI. PMID 20511713, 11859412, 16908521, 8001684.
- L-carnitine + octadecenoyl-CoA ⇌ CoA + Octadecenoyl Carnitine (Hypothetical, Position Of Double Bond Unknown) in the cytosol. Transport of octadecenoyl-CoA into Mitochondrial Matrix, encoded by CPT1A or CPT1C or CPT1B. PMID 10856709, 9063439, 11257506.
- Octadecenoyl Carnitine (Hypothetical, Position Of Double Bond Unknown) [cytosol] ⇌ Octadecenoyl Carnitine (Hypothetical, Position Of Double Bond Unknown) [mitochondria]. Transport of octadecenoyl-CoA into Mitochondrial Matrix, encoded by SLC25A20. PMID 10856709, 9063439, 11257506.
- CoA + FAD + H2O + linolenoyl-CoA + NAD+ → acetyl-CoA + FADH2 + H+ + NADH + 7,10,13-hexadecatrienoyl-CoA in the mitochondria. Fatty Acid Beta Oxidation (C18:3->C16:3), Mitochondrial, encoded by ACADVL and HADHA and HADHB. PMID 20195903, 20490924, 17143551.
- CoA + FAD + H2O + NAD+ + 7,10,13-hexadecatrienoyl-CoA → acetyl-CoA + FADH2 + H+ + NADH + 5,8,11-tetradecatrienoyl-CoA in the mitochondria. Fatty Acid Beta Oxidation (C16:3->C14:3), Mitochondrial, encoded by ACADVL and HADHA and HADHB. PMID 20195903, 20490924, 17143551.
- CoA + FAD + H2O + NAD+ + 5,8,11-tetradecatrienoyl-CoA → acetyl-CoA + FADH2 + H+ + NADH + 3,6,9-dodecatrienoyl-CoA in the mitochondria. Fatty Acid Beta Oxidation (C14:3->C12:3), Mitochondrial, encoded by ACADVL and HADHA and HADHB. PMID 20195903, 20490924, 17143551.
- 3,6,9-dodecatrienoyl-CoA → 2,6,9-dodecatrienoyl-CoA in the mitochondria. Isomerization (C12:3), Mitochondrial (EC 5.3.3.8), encoded by ECI1. PMID 15351645.
- CoA + H2O + NAD+ + 2,6,9-dodecatrienoyl-CoA → acetyl-CoA + H+ + NADH + 4,7-decadienoyl-CoA in the mitochondria. Fatty Acid Beta Oxidation (C12:3->C10:2), Mitochondrial, encoded by ECHS1 and HADH and ACAA2. PMID 20195903, 20490924, 17143551.
- FAD + 4,7-decadienoyl-CoA → FADH2 + 2,4,7-decatrienoyl-CoA in the mitochondria. Fatty Acid Beta Oxidation (C10:2->C10:3), Mitochondrial (EC 1.3.8.7), encoded by ACADM. PMID 15337167.
- H+ + NADPH + 2,4,7-decatrienoyl-CoA → NADP+ + 3,7-decadienoyl-CoA in the mitochondria. Fatty Acid Beta Oxidation (C10:3->C10:2), Mitochondrial (EC 1.3.1.124), encoded by DECR1. PMID 7818482.
- 3,7-decadienoyl-CoA → 2,7-decadienoyl-CoA in the mitochondria. Isomerization (C10:2), Mitochondrial (EC 5.3.3.8), encoded by ECI1. PMID 15351645.
- CoA + H2O + NAD+ + 2,7-decadienoyl-CoA → acetyl-CoA + H+ + NADH + 5-octenoyl-CoA in the mitochondria. Fatty Acid Beta Oxidation (C10:2->C8:1), Mitochondrial, encoded by ECHS1 and HADH and ACAA2. PMID 20195903, 20490924, 17143551.
- CoA + FAD + H2O + NAD+ + 5-octenoyl-CoA → acetyl-CoA + FADH2 + H+ + NADH + 3-hexenoyl-CoA in the mitochondria. Fatty Acid Beta Oxidation (C8:1->C6:1), Mitochondrial, encoded by ACADM and ECHS1 and HADH and ACAA2. PMID 20195903, 20490924, 17143551.
- 3-hexenoyl-CoA → (2E)-hexenoyl-CoA in the mitochondria. Isomerization (C6:1), Mitochondrial (EC 5.3.3.8), encoded by ECI1. PMID 15351645.
- (2E)-hexenoyl-CoA + H+ + NADPH ⇌ hexanoyl-CoA + NADP+ in the mitochondria. trans-hex-2-enoyl-CoA reductase (EC 1.3.1.38), encoded by MECR. PMID 12654921.
- H2O + hexanoyl-CoA → CoA + H+ + hexanoic acid in the mitochondria. Hexanoyl-CoA hydrolase, Mitochondrial (EC 3.1.2.2), encoded by ACOT9.
- H2O + 7,10,13-hexadecatrienoyl-CoA → CoA + H+ + (Z,Z,Z)-7,10,13-hexadecatrienoic acid in the mitochondria. Hydrolysis of 7, 10, 13-Hexadecatrienoylcoa to 7, 10, 13-Hexadecatrienoic Acid (EC 3.1.2.2), encoded by ACOT7 or ACOT8 or ACOT13 or ACOT2. PMID 11755680.
- 5 CoA + 4 FAD + 5 H2O + 5 NAD+ + oleoyl-CoA → 5 acetyl-CoA + 4 FADH2 + 5 H+ + 5 NADH + octanoyl-CoA in the mitochondria. Beta Oxidation Fatty Acid (EC 4.2.1.74), encoded by ACADM or ACADS.
- ATP + CoA + elaidate → (2E)-octadecenoyl-CoA + AMP + PPi in the cytosol. fatty-acid-CoA ligase (EC 6.2.1.3), encoded by ACSL1. PMID 15292367.
- ATP + butyrate + CoA → AMP + butyryl-CoA + PPi in the mitochondria. fatty-acid-CoA ligase (butanoate), mitochondrial (EC 6.2.1.2), encoded by ACSM1. PMID 11470804, 3297476.
- 7 CoA + 7 FAD + 7 H2O + 7 NAD+ + palmitoyl-CoA → 8 acetyl-CoA + 7 FADH2 + 7 H+ + 7 NADH in the mitochondria. Beta Oxidation of Long Chain Fatty Acid (EC 1.3.8.7), encoded by ACADM or ACADS. PMID 2565344, 3035565.
- 4 CoA + 4 FAD + 4 H2O + 4 NAD+ + palmitoyl-CoA → 4 acetyl-CoA + 4 FADH2 + 4 H+ + 4 NADH + octanoyl-CoA in the mitochondria. Beta Oxidation of Long Chain Fatty Acid (EC 4.2.1.74), encoded by ACADM or ACADS.
- 7 CoA + 7 FAD + 7 H2O + heptadecanoyl-CoA + 7 NAD+ → 7 acetyl-CoA + 7 FADH2 + 7 H+ + 7 NADH + propanoyl-CoA in the mitochondria. Beta Oxidation of Long Chain Fatty Acid (Odd Chain) (EC 1.3.8.7), encoded by ACADM. PMID 2565344.
- (6Z,9Z)-octadecadienoyl-CoA + 5 CoA + 3 FAD + 5 H2O + 5 NAD+ → 5 acetyl-CoA + 3 FADH2 + 5 H+ + 5 NADH + octanoyl-CoA in the mitochondria. Beta Oxidation of Fatty Acid (EC 4.2.1.74), encoded by ACADM or ACADS.
- 5 CoA + 2 FAD + gamma-linolenoyl-CoA + 5 H2O + 5 NAD+ → 5 acetyl-CoA + 2 FADH2 + 5 H+ + 5 NADH + octanoyl-CoA in the peroxisome. Beta Oxidation of Long Chain Fatty Acid (EC 4.2.1.74), encoded by (ACAA1 and HSD17B4 and ACOX1) or (ACAA1 and EHHADH and ACOX1).
- 3-oxo-all-cis-6,9,12,15,18-tetracosapentaenoyl-CoA + CoA + 2 H+ ⇌ (7Z,10Z,13Z,16Z)-docosatetraenoyl-CoA + acetyl-CoA in the peroxisome. acetyl-CoA C-acyltransferase (EC 2.3.1.16), encoded by ACAA1. PMID 11734209.
- (7Z,10Z,13Z,16Z)-docosatetraenoyl-CoA + CoA + FAD + H2O + NAD+ → acetyl-CoA + arachidonoyl-CoA + FADH2 + H+ + NADH in the peroxisome. Beta Oxidation of Long Chain Fatty Acid (EC 4.2.1.74), encoded by (ACAA1 and HSD17B4 and ACOX1) or (ACAA1 and EHHADH and ACOX1).
- arachidonoyl-CoA + L-carnitine → arachidonyl-carnitine + CoA in the peroxisome. palmitoyl-CoA:L-carnitine O-palmitoyltransferase (EC 2.3.1.21), encoded by CPT1A and CPT2. PMID 1735445, 1988962, 2355017, 6361812, 7892212.
- arachidonoyl-CoA + FAD → FADH2 + 2,5,8,11,14-eicosapentaenoyl-CoA in the peroxisome. Fatty Acid Beta Oxidation (C20:4->C20:5), Peroxisomal (EC 1.3.3.6), encoded by ACOX1. PMID 18536048, 17458872.
- CoA + H2O + NAD+ + 2,5,8,11,14-eicosapentaenoyl-CoA → acetyl-CoA + H+ + NADH + 3,6,9,12-octadecatetraenoyl-CoA in the peroxisome. Fatty Acid Beta Oxidation (C20:5->C18:4), Peroxisomal, encoded by ACAA1 and EHHADH and HSD17B4. PMID 20064629.
- 3,6,9,12-octadecatetraenoyl-CoA → 2,6,9,12-octadecatetraenoyl-CoA in the peroxisome. Isomerization (C18:4), Peroxisomal, encoded by EHHADH or ECI2. PMID 1495956, 2303409, 10419495, 3582650.
- CoA + H2O + NAD+ + 2,6,9,12-octadecatetraenoyl-CoA → acetyl-CoA + H+ + NADH + 4,7,10-hexadecatrienoyl-CoA in the peroxisome. Fatty Acid Beta Oxidation (C18:4->C16:3), Peroxisomal, encoded by ACAA1 and EHHADH and HSD17B4. PMID 20064629.
- FAD + 4,7,10-hexadecatrienoyl-CoA → FADH2 + 2,4,7,10-hexadecatetraenoyl-CoA in the peroxisome. Fatty Acid Beta Oxidation (C16:3->C16:4), Peroxisomal (EC 1.3.3.6), encoded by ACOX1. PMID 18536048, 17458872.
- H+ + NADPH + 2,4,7,10-hexadecatetraenoyl-CoA → NADP+ + 3,7,10-hexadecatrienoyl-CoA in the peroxisome. Fatty Acid Beta Oxidation (C16:4->C16:3), Peroxisomal (EC 1.3.1.124), encoded by DECR2. PMID 11514237.
- 3,7,10-hexadecatrienoyl-CoA → 2,7,10-hexadecatrienoyl-CoA in the peroxisome. Isomerization (C16:3), Peroxisomal, encoded by EHHADH or ECI2. PMID 1495956, 2303409, 10419495, 3582650.
- CoA + H2O + NAD+ + 2,7,10-hexadecatrienoyl-CoA → acetyl-CoA + (5Z,8Z)-tetradecadienoyl-CoA + H+ + NADH in the peroxisome. Fatty Acid Beta Oxidation (C16:3->C14:2), Peroxisomal, encoded by ACAA1 and EHHADH and HSD17B4. PMID 20558530.
- (5Z,8Z)-tetradecadienoyl-CoA + CoA + FAD + H2O + NAD+ → acetyl-CoA + FADH2 + H+ + NADH + 3,6-dodecadienoyl-CoA in the peroxisome. Fatty Acid Beta Oxidation (C14:2->C12:2), Peroxisomal, encoded by ACAA1 and EHHADH and HSD17B4 and ACOX1. PMID 20558530.
- 3,6-dodecadienoyl-CoA → 2,6-dodecadienoyl-CoA in the peroxisome. Isomerization (C12:2), Peroxisomal, encoded by EHHADH or ECI2. PMID 1495956, 2303409, 10419495, 3582650.
- CoA + H2O + NAD+ + 2,6-dodecadienoyl-CoA → 4-cis-decenoyl-CoA + acetyl-CoA + H+ + NADH in the peroxisome. Fatty Acid Beta Oxidation (C12:2->C10:1), Peroxisomal, encoded by ACAA1 and EHHADH and HSD17B4. PMID 20558530.
- 4-cis-decenoyl-CoA + FAD → FADH2 + 2-trans-4-cis-decadienoyl-CoA in the peroxisome. long-chain-acyl-CoA dehydrogenase (4-cis-decenoyl-CoA) (EC 1.3.8.8), encoded by ACOX3 or ACOX1. PMID 10407780, 11356167, 8973539, 18536048, 17458872.
- H+ + NADPH + 2-trans-4-cis-decadienoyl-CoA → NADP+ + trans-3-decenoyl-CoA in the peroxisome. Fatty Acid Beta Oxidation (C10:2->C10:1), Peroxisomal (EC 1.3.1.124), encoded by DECR2. PMID 11514237.
- (7Z,10Z,13Z,16Z)-docosatetraenoyl-CoA + H2O → adrenic acid + CoA + H+ in the peroxisome. peroxisomal acyl-CoA thioesterase (EC 4.1.1.65), encoded by ACOT2. PMID 10944470.
- CoA + FAD + H2O + NAD+ + octanoyl-CoA → acetyl-CoA + FADH2 + H+ + hexanoyl-CoA + NADH in the peroxisome. Fatty Acid Beta Oxidation (C8->C6), Peroxisomal, encoded by ACAA1 and EHHADH and HSD17B4 and ACOX1. PMID 11411544.
- CoA + FAD + H2O + hexanoyl-CoA + NAD+ → acetyl-CoA + butyryl-CoA + FADH2 + H+ + NADH in the peroxisome. Fatty Acid Beta Oxidation (C6->C4), Peroxisomal, encoded by ACAA1 and EHHADH and HSD17B4 and ACOX1. PMID 11356164.
- H2O + hexanoyl-CoA → CoA + H+ + hexanoic acid in the peroxisome. Hexanoyl-CoA hydrolase, Peroxisome (EC 3.1.2.-), encoded by ACOT8.
- CoA + eicosanoyl-CoA + FAD + H2O + NAD+ → acetyl-CoA + FADH2 + H+ + NADH + stearoyl-CoA in the mitochondria. Beta Oxidation of Long Chain Fatty Acid (EC 4.2.1.74), encoded by ACADM or ACADS.
- FAD + H2O + stearoyl-CoA → FADH2 + (S)-3-hydroxyoctadecanoyl-CoA in the mitochondria. Fatty Acid Beta Oxidation (C18->C18Oh), Mitochondrial, encoded by ACADVL and HADHA. PMID 11751554.
- (S)-3-hydroxyoctadecanoyl-CoA [mitochondria] ⇌ (S)-3-hydroxyoctadecanoyl-CoA [cytosol]. diazepam binding inhibitor, acyl-CoA binding protein, encoded by DBI. PMID 20511713, 11859412, 16908521, 8001684.
- CoA + dihomo-gamma-linolenoyl-CoA + FAD + H2O + NAD+ → acetyl-CoA + FADH2 + gamma-linolenoyl-CoA + H+ + NADH in the mitochondria. Beta Oxidation of Fatty Acid (EC 4.2.1.74), encoded by ACADM or ACADS.
- 5 CoA + gamma-linolenoyl-CoA + 5 H2O + 5 NAD+ + 2 O2 → 5 acetyl-CoA + 5 H+ + 2 H2O2 + 5 NADH + octanoyl-CoA in the mitochondria. Beta Oxidation of Fatty Acid (EC 4.2.1.74), encoded by ACADM or ACADS.
- (8Z,11Z,14Z,17Z)-eicosatetraenoyl-CoA + CoA + FAD + H2O + NAD+ → (6Z,9Z,12Z,15Z)-octadecatetraenoyl-CoA + acetyl-CoA + FADH2 + H+ + NADH in the mitochondria. Beta Oxidation Fatty Acid (EC 4.2.1.74), encoded by ACADM or ACADS.
- (6Z,9Z,12Z,15Z)-octadecatetraenoyl-CoA + 5 CoA + FAD + 5 H2O + 5 NAD+ → 5 acetyl-CoA + FADH2 + 5 H+ + 5 NADH + octanoyl-CoA in the mitochondria. Beta Oxidation of Fatty Acid (EC 4.2.1.74), encoded by ACADM or ACADS.
- (6Z,9Z,12Z,15Z)-octadecatetraenoyl-CoA + CoA + FAD + H2O + NAD+ → acetyl-CoA + FADH2 + H+ + NADH + 4,7,10,13-hexadecatetraenoyl-CoA in the mitochondria. Fatty Acid Beta Oxidation (C18:4->C16:4), Mitochondrial, encoded by ACADVL and HADHA and HADHB. PMID 20195903, 20490924, 17143551.
- FAD + 4,7,10,13-hexadecatetraenoyl-CoA → FADH2 + 2,4,7,10,13-hexadecapentaenoyl-CoA in the mitochondria. Fatty Acid Beta Oxidation (C16:4->C16:5), Mitochondrial (EC 1.3.8.-), encoded by ACADVL. PMID 17374501.
- H+ + NADPH + 2,4,7,10,13-hexadecapentaenoyl-CoA → NADP+ + 3,7,10,13-hexadecatetraenoyl-CoA in the mitochondria. Fatty Acid Beta Oxidation (C16:5->C16:4), Mitochondrial (EC 1.3.1.124), encoded by DECR1. PMID 7818482.
- 3,7,10,13-hexadecatetraenoyl-CoA → 2,7,10,13-hexadecatetraenoyl-CoA in the mitochondria. Isomerization (C16:4), Mitochondrial (EC 5.3.3.8), encoded by ECI1. PMID 15351645.
- CoA + H2O + NAD+ + 2,7,10,13-hexadecatetraenoyl-CoA → acetyl-CoA + H+ + NADH + 5,8,11-tetradecatrienoyl-CoA in the mitochondria. Fatty Acid Beta Oxidation (C16:4->C14:3), Mitochondrial, encoded by HADHA and HADHB. PMID 20195903, 20490924, 17143551.
- (7Z,10Z,13Z,16Z)-docosatetraenoyl-CoA + CoA + FAD + H2O + NAD+ → acetyl-CoA + arachidonoyl-CoA + FADH2 + H+ + NADH in the mitochondria. Beta Oxidation of Long Chain Fatty Acid (EC 4.2.1.74), encoded by ACADM or ACADS.
- arachidonoyl-CoA + 9 CoA + 5 FAD + 9 H2O + 9 NAD+ → 10 acetyl-CoA + 5 FADH2 + 9 H+ + 9 NADH in the mitochondria. Beta Oxidation of Long Chain Fatty Acid (EC 1.3.8.7), encoded by ACADM or ACADS. PMID 2565344, 3035565.
- arachidonoyl-CoA + O2 → 2-trans-cis,cis,cis,cis-4,8,11,14-eicosapentaenoyl-CoA + H2O2 in the mitochondria. acyl-CoA oxidase (EC 1.3.3.6), encoded by ACOX1. PMID 10407780, 7775433.